Phospholipid Biosynthesis CL(14:0/15:0/14:0/15:0) (SMP0647281)

Organism: Tannerella forsythia
Category: Metabolite Pathway / Metabolic
Propagated by homology from SMP0001810

Reactions among these elements
1. 2 PG(14:0/15:0) => Glycerol + CL(14:0/15:0/14:0/15:0); catalysed by cardiolipin synthase
2. LysoPA(14:0/0:0) + Pentadecanoyl-CoA => Coenzyme A + PA(14:0/15:0); catalysed by 1-Acyl-sn-glycerol-3-phosphate acyltransferase
3. PA(14:0/15:0) + Hydrogen Ion + Cytidine triphosphate => Pyrophosphate + CDP-DG(14:0/15:0); catalysed by Phosphatidate cytidylyltransferase

Proteins
Glycerol-3-phosphate dehydrogenase; 1-acyl-sn-glycerol-3-phosphate acyltransferase; Phosphatidate cytidylyltransferase; Thioredoxin; 1,4-alpha-glucan branching enzyme GlgB; Cardiolipin synthase; Pyruvate dehydrogenase

Genes in the diagram
gpsA, CLI86_02980, EII41_05360, cdsA, EII40_08765, EII41_12030, EII40_11420, EII41_09270, glgB, cls

Metabolites
acyl-[acp] ; a holo-[acyl-carrier protein]; Antigen; Carbon dioxide; CDP-DG(14:0/15:0); CL(14:0/15:0/14:0/15:0); Coenzyme A; Cytidine monophosphate; Cytidine triphosphate; Dihydroxyacetone phosphate; Ethanolamine; Glycerol; Glycerol 3-phosphate; Hydrogen Ion; L-Serine; LysoPA(14:0/0:0); NADP; NADPH; PA(14:0/15:0); PE(14:0/15:0); Pentadecanoyl-CoA; PG(14:0/15:0); PGP(14:0/15:0); Phosphate; Protein; PS(14:0/15:0); Pyrophosphate; Tetradecanoyl-CoA ; Thioredoxin; Water

Summary
Phospholipids are membrane components in E. coli. The major phospholipids of E. coli are phosphatidylethanolamine, phosphatidylglycerol, and cardiolipin. All phospholipids contain sn-glycerol-3-phosphate esterified with fatty acids at the sn-1 and sn-2 positions. The reaction starts from a glycerone phosphate (dihydroxyacetone phosphate) produced in glycolysis. The glycerone phosphate is transformed into an sn-glycerol 3-phosphate (glycerol 3 phosphate) by NADPH-driven glycerol-3-phosphate dehydrogenase. sn-Glycerol 3-phosphate is transformed to a 1-acyl-sn-glycerol 3-phosphate (lysophosphatidic acid). This can be achieved by an sn-glycerol-3-phosphate acyltransferase that interacts either with a long-chain acyl-CoA or with an acyl-[acp]. The 1-acyl-sn-glycerol 3-phosphate is transformed into a 1,2-diacyl-sn-glycerol 3-phosphate (phosphatidic acid) through a 1-acylglycerol-3-phosphate O-acyltransferase. This compound is then converted into a CPD-diacylglycerol through a CTP phosphatidate cytididyltransferase. CPD-diacylglycerol can be transformed either into an L-1-phosphatidylserine or an L-1-phosphatidylglycerol-phosphate through a phosphatidylserine synthase or a phosphatidylglycerophosphate synthase, respectively. The L-1-phosphatidylserine transforms into L-1-phosphatidylethanolamine through a phosphatidylserine decarboxylase. On the other hand, L-1-phosphatidylglycerol-phosphate gets transformed into an L-1-phosphatidyl-glycerol through a phosphatidylglycerophosphatase. These 2 products combine to produce a cardiolipin and an ethanolamine. The L-1 phosphatidyl-glycerol can also interact with cardiolipin synthase resulting in a glycerol and a cardiolipin.